Biosynthesis of secondary metabolites - Rhizobium sp. N731 (part 2 of 3)
KEGG pathway rhx01110
Organism: Rhizobium sp. N731 (Prokaryotes > Bacteria > Alphaproteobacteria > Rhizobium)
Genes are placed on KEGG's reference pathway by orthology. The organism may not use every step.

Ubiquinone biosynthesis, prokaryotes, chorismate (+ polyprenyl-PP) => ubiquinol (module M00117, partly present)
4) 2-Polyprenylphenol <=> 2-Polyprenyl-6-hydroxyphenol. Reaction R08768. No gene is listed for this step.
5) 2-Polyprenyl-6-hydroxyphenol <=> 2-Polyprenyl-6-methoxyphenol. 2-Polyprenyl-6-hydroxyphenol + S-Adenosyl-L-methionine <=> 2-Polyprenyl-6-methoxyphenol + S-Adenosyl-L-homocysteine (R08769, EC 2.1.1.222). Catalysed by 2-polyprenyl-6-hydroxyphenyl methylase / 3-demethylubiquinone-9 3-methyltransferase: ubiG (AMK02_CH03866).
6) 2-Polyprenyl-6-methoxyphenol <=> 2-Methoxy-6-all-trans-polyprenyl-1,4-benzoquinol. 2-Polyprenyl-6-methoxyphenol + Oxygen <=> 2-Methoxy-6-all-trans-polyprenyl-1,4-benzoquinol + H2O (R12658, EC 1.14.13.-). Catalysed by 2-octaprenyl-6-methoxyphenol hydroxylase: AMK02_CH02056, AMK02_CH04100.
7) 2-Methoxy-6-all-trans-polyprenyl-1,4-benzoquinol <=> 5-Methoxy-2-methyl-3-(all-trans-polyprenyl)benzene-1,4-diol. S-Adenosyl-L-methionine + 2-Methoxy-6-all-trans-polyprenyl-1,4-benzoquinol <=> S-Adenosyl-L-homocysteine + 5-Methoxy-2-methyl-3-(all-trans-polyprenyl)benzene-1,4-diol (R09737, EC 2.1.1.201). Catalysed by demethylmenaquinone methyltransferase / 2-methoxy-6-polyprenyl-1,4-benzoquinol methylase: ubiE (AMK02_CH00368).
8) 5-Methoxy-2-methyl-3-(all-trans-polyprenyl)benzene-1,4-diol <=> 3-Demethylubiquinol. Reaction R12067. No gene is listed for this step.
9) 3-Demethylubiquinol <=> Ubiquinol. S-Adenosyl-L-methionine + 3-Demethylubiquinol <=> S-Adenosyl-L-homocysteine + Ubiquinol (R12657, EC 2.1.1.64). Catalysed by 2-polyprenyl-6-hydroxyphenyl methylase / 3-demethylubiquinone-9 3-methyltransferase: ubiG.

Ornithine-ammonia cycle (module M00978, partly present)
1) Ammonia <=> L-Glutamine. ATP + L-Glutamate + Ammonia <=> ADP + Orthophosphate + L-Glutamine (R00253, EC 6.3.1.2). Catalysed by glutamine synthetase: AMK02_CH00748, AMK02_CH01358, glnA (AMK02_CH02164), AMK02_CH02986, glnII (AMK02_CH03194), glnT (AMK02_PE00432).
2) L-Glutamine <=> Carbamoyl phosphate. 2 ATP + L-Glutamine + HCO3- + H2O <=> 2 ADP + Orthophosphate + L-Glutamate + Carbamoyl phosphate (R00575, EC 6.3.5.5). Catalysed by carbamoyl-phosphate synthase large subunit: carB (AMK02_CH03059); carbamoyl-phosphate synthase small subunit: carA (AMK02_CH03051).
3) Carbamoyl phosphate <=> L-Citrulline. Carbamoyl phosphate + L-Ornithine <=> Orthophosphate + L-Citrulline (R01398, EC 2.1.3.3). Catalysed by ornithine carbamoyltransferase: argF (AMK02_CH00547), AMK02_CH02084.
4) L-Citrulline <=> N-(L-Arginino)succinate. ATP + L-Citrulline + L-Aspartate <=> AMP + Diphosphate + N-(L-Arginino)succinate (R01954, EC 6.3.4.5). Catalysed by argininosuccinate synthase: argG-1 (AMK02_CH02673), argG-2 (AMK02_CH04048).
5) N-(L-Arginino)succinate <=> L-Arginine. N-(L-Arginino)succinate <=> Fumarate + L-Arginine (R01086, EC 4.3.2.1). Catalysed by argininosuccinate lyase: argH (AMK02_CH03917).
6) L-Arginine <=> CO2 + Ammonia. Reaction R13308. No gene is listed for this step.

Pantothenate biosynthesis, valine/L-aspartate => pantothenate (module M00119, partly present)
1) L-Valine <=> 3-Methyl-2-oxobutanoic acid. Reaction R01214 (AMK02_CH01234, ilvE), as in step 5 of module M00019.
2) 3-Methyl-2-oxobutanoic acid <=> 2-Dehydropantoate. 5,10-Methylenetetrahydrofolate + 3-Methyl-2-oxobutanoic acid + H2O <=> Tetrahydrofolate + 2-Dehydropantoate (R01226, EC 2.1.2.11). Catalysed by 3-methyl-2-oxobutanoate hydroxymethyltransferase: panB (AMK02_PD00003), AMK02_PE00459.
3) 2-Dehydropantoate <=> (R)-Pantoate. (R)-Pantoate + NADP+ <=> 2-Dehydropantoate + NADPH + H+ (R02472, EC 1.1.1.169). Catalysed by 2-dehydropantoate 2-reductase: panE (AMK02_CH01760).
4) New starting compound: L-Aspartate <=> beta-Alanine. Reaction R00489. No gene is listed for this step.
5) (R)-Pantoate + beta-Alanine <=> Pantothenate. ATP + (R)-Pantoate + beta-Alanine <=> AMP + Diphosphate + Pantothenate (R02473, EC 6.3.2.1). Catalysed by pantoate--beta-alanine ligase: panC (AMK02_PD00002).

dTDP-L-Rha biosynthesis, Glc-1P => dTDP-L-Rha (module M00793, partly present)
1) D-Glucose 1-phosphate <=> dTDP-glucose. dTTP + D-Glucose 1-phosphate <=> Diphosphate + dTDP-glucose (R02328, EC 2.7.7.24). Catalysed by glucose-1-phosphate thymidylyltransferase: rmlA (AMK02_CH00788).
2) dTDP-glucose <=> dTDP-4-oxo-6-deoxy-D-glucose. dTDP-glucose <=> dTDP-4-oxo-6-deoxy-D-glucose + H2O (R06513, EC 4.2.1.46). Catalysed by dTDP-glucose 4,6-dehydratase: rfbB (AMK02_CH00808).
3) dTDP-4-oxo-6-deoxy-D-glucose <=> dTDP-4-dehydro-beta-L-rhamnose (R06514, EC 5.1.3.13). Catalysed by dTDP-4-dehydrorhamnose 3,5-epimerase: rfbC (AMK02_CH00237).
4) dTDP-4-dehydro-beta-L-rhamnose <=> dTDP-L-rhamnose. Reaction R02777. No gene is listed for this step.

Aerobactin biosynthesis, lysine => aerobactin (module M00918, partly present)
1) L-Lysine <=> N6-Hydroxy-L-lysine. L-Lysine + Oxygen + NADPH + H+ <=> N6-Hydroxy-L-lysine + NADP+ + H2O (R00448, EC 1.14.13.59). Catalysed by lysine N6-hydroxylase: AMK02_PC00354, iucD (AMK02_PD00403).
2) N6-Hydroxy-L-lysine <=> N6-Acetyl-N6-hydroxy-L-lysine. Acetyl-CoA + N6-Hydroxy-L-lysine <=> CoA + N6-Acetyl-N6-hydroxy-L-lysine (R03168, EC 2.3.1.102). Catalysed by acetyl CoA:N6-hydroxylysine acetyl transferase: iucB (AMK02_PD00406).
3) N6-Acetyl-N6-hydroxy-L-lysine + Citrate <=> N2-Citryl-N6-acetyl-N6-hydroxy-L-lysine. Reaction R10090. No gene is listed for this step.
4) N2-Citryl-N6-acetyl-N6-hydroxy-L-lysine <=> Aerobactin. Reaction R10091. No gene is listed for this step.

Further reactions
  Geranylgeranyl diphosphate <=> Prephytoene diphosphate. 2 Geranylgeranyl diphosphate <=> Diphosphate + Prephytoene diphosphate (R02065, EC 2.5.1.32). Catalysed by 15-cis-phytoene synthase: AMK02_CH01887.
  Prephytoene diphosphate <=> 15-cis-Phytoene. Prephytoene diphosphate <=> Diphosphate + 15-cis-Phytoene (R04218, EC 2.5.1.32). Catalysed by 15-cis-phytoene synthase: AMK02_CH01887.
  Acetyl-CoA <=> Acetoacetyl-CoA. 2 Acetyl-CoA <=> CoA + Acetoacetyl-CoA (R00238, EC 2.3.1.9). Catalysed by acetyl-CoA C-acetyltransferase: fadA (AMK02_CH00592), phbA (AMK02_CH04144), AMK02_PB00085, vraB (AMK02_PD00015).
  (5S,6S)-6-Amino-5-hydroxycyclohexa-1,3-diene-1-carboxylate <=> (1R,6S)-6-Amino-5-oxocyclohex-2-ene-1-carboxylate (R09707, EC 5.3.3.17). Catalysed by trans-2,3-dihydro-3-hydroxyanthranilate isomerase: AMK02_CH02810, AMK02_CH03612.
  2-Phosphoglycolate <=> Glycolate. 2-Phosphoglycolate + H2O <=> Glycolate + Orthophosphate (R01334, EC 3.1.3.18). Catalysed by phosphoglycolate phosphatase: AMK02_CH00884, AMK02_CH02304, gph (AMK02_CH02449).
  Glycolate + Oxygen <=> Glyoxylate + Hydrogen peroxide (R00475, EC 1.1.3.15). Catalysed by glycolate dehydrogenase FAD-linked subunit: glcD (AMK02_CH00847); glycolate dehydrogenase FAD-binding subunit: glcE (AMK02_CH00848); glycolate dehydrogenase iron-sulfur subunit: glcF (AMK02_CH00849).
  Glycine <=> L-Serine. 5,10-Methylenetetrahydrofolate + Glycine + H2O <=> Tetrahydrofolate + L-Serine (R00945, EC 2.1.2.1). Catalysed by glycine hydroxymethyltransferase: glyA (AMK02_CH01557).
  Hydroxypyruvate <=> D-Glycerate. D-Glycerate + NAD+ <=> Hydroxypyruvate + NADH + H+ (R01388, EC 1.1.1.26, 1.1.1.81). Catalysed by glyoxylate reductase: gyaR-1 (AMK02_CH00143); glyoxylate/hydroxypyruvate reductase: ghrA-1 (AMK02_CH00186), ghrA-2 (AMK02_PD00291).
  Hydroxypyruvate <=> D-Glycerate. D-Glycerate + NADP+ <=> Hydroxypyruvate + NADPH + H+ (R01392, EC 1.1.1.79, 1.1.1.81). Catalysed by glyoxylate/hydroxypyruvate reductase: ghrA-1, ghrA-2.
  Glycine <=> Ammonia. Glycine + Tetrahydrofolate + NAD+ <=> 5,10-Methylenetetrahydrofolate + Ammonia + CO2 + NADH + H+ (R01221, EC 1.4.1.27). Catalysed by glycine cleavage system P protein (glycine dehydrogenase): gcvP (AMK02_CH02313); dihydrolipoyl dehydrogenase: lpdA (AMK02_CH02009), AMK02_CH04008, lpdV (AMK02_PB00090); glycine cleavage system T protein (aminomethyltransferase): gcvT (AMK02_CH02311); glycine cleavage system H protein: gcvH (AMK02_CH02312).
  Demethylmenaquinol <=> Menaquinol. Demethylmenaquinol + S-Adenosyl-L-methionine <=> Menaquinol + S-Adenosyl-L-homocysteine (R09736, EC 2.1.1.163). Catalysed by demethylmenaquinone methyltransferase / 2-methoxy-6-polyprenyl-1,4-benzoquinol methylase: ubiE.
  D-Mannose 6-phosphate <=> D-Mannose 1-phosphate (R01818, EC 5.4.2.8). Catalysed by phosphomannomutase: noeK (AMK02_CH03334); mannose-1-phosphate guanylyltransferase / phosphomannomutase: AMK02_PB00039.
  D-Mannose 1-phosphate <=> GDP-mannose. GTP + D-Mannose 1-phosphate <=> Diphosphate + GDP-mannose (R00885, EC 2.7.7.13). Catalysed by mannose-1-phosphate guanylyltransferase: noeJ (AMK02_CH03335); mannose-1-phosphate guanylyltransferase / phosphomannomutase: AMK02_PB00039.
  L-Galactose <=> L-Galactono-1,4-lactone. L-Galactose + NAD+ <=> L-Galactono-1,4-lactone + NADH + H+ (R07675, EC 1.1.1.122). Catalysed by D-threo-aldose 1-dehydrogenase: AMK02_CH00510, AMK02_PD00358.
  Glycine <=> 5-Aminolevulinate. Succinyl-CoA + Glycine <=> 5-Aminolevulinate + CoA + CO2 (R00830, EC 2.3.1.37). Catalysed by 5-aminolevulinate synthase: hemA-1 (AMK02_CH03970), hemA-2 (AMK02_PB00132).
  Anthraniloyl-CoA <=> 2-Methylquinolin-4-ol. Anthraniloyl-CoA + 2 Malonyl-CoA <=> 2-Methylquinolin-4-ol + 3 CO2 + 3 CoA (R12049, EC 2.3.1.-). Catalysed by acyl carrier protein: acpP (AMK02_CH01500).
  Indoleglycerol phosphate <=> Indole. Indoleglycerol phosphate <=> Indole + D-Glyceraldehyde 3-phosphate (R02340, EC 4.2.1.20). Catalysed by tryptophan synthase alpha chain: trpA; tryptophan synthase beta chain: trpB.
  L-Methionine <=> S-Adenosyl-L-methionine. Orthophosphate + Diphosphate + S-Adenosyl-L-methionine <=> ATP + L-Methionine + H2O (R00177, EC 2.5.1.6). Catalysed by S-adenosylmethionine synthetase: metK (AMK02_CH00387).
  L-4-Hydroxyphenylglycine + L-Arginine + L-Serine <=> Nocardicin G. 5 ATP + 3 L-4-Hydroxyphenylglycine + L-Arginine + L-Serine + H2O <=> 5 AMP + 5 Diphosphate + Nocardicin G + L-4-Hydroxyphenylglycyl-L-arginine (R10880). Catalysed by MbtH protein: AMK02_PD00405.
  L-Arogenate <=> L-Phenylalanine. L-Arogenate <=> L-Phenylalanine + H2O + CO2 (R00691, EC 4.2.1.51). Catalysed by prephenate dehydratase: AMK02_CH00137.
  3-Dehydroshikimate <=> 3,4-Dihydroxybenzoate. 3-Dehydroshikimate <=> 3,4-Dihydroxybenzoate + H2O (R01627, EC 4.2.1.118). Catalysed by 3-dehydroshikimate dehydratase: AMK02_PB00301.
  L-Glutamate + L-Cysteine => gamma-L-Glutamyl-L-cysteine. ATP + L-Glutamate + L-Cysteine <=> ADP + Orthophosphate + gamma-L-Glutamyl-L-cysteine (R00894, EC 6.3.2.2). Catalysed by glutamate---cysteine ligase: gsh (AMK02_CH00842).
  trans,trans-Farnesyl diphosphate <=> di-trans,poly-cis-Undecaprenyl diphosphate. trans,trans-Farnesyl diphosphate + 8 Isopentenyl diphosphate <=> di-trans,poly-cis-Undecaprenyl diphosphate + 8 Diphosphate (R06447, EC 2.5.1.31). Catalysed by undecaprenyl diphosphate synthase: uppS (AMK02_CH01987).
  trans,trans-Farnesyl diphosphate <=> all-trans-Octaprenyl diphosphate. trans,trans-Farnesyl diphosphate + 5 Isopentenyl diphosphate <=> all-trans-Octaprenyl diphosphate + 5 Diphosphate (R09248, EC 2.5.1.90). Catalysed by octaprenyl-diphosphate synthase: ispB (AMK02_CH00914).
  Acyl-carrier protein + Malonyl-CoA <=> Malonyl-[acyl-carrier protein]. Malonyl-CoA + Acyl-carrier protein <=> CoA + Malonyl-[acyl-carrier protein] (R01626, EC 2.3.1.39). Catalysed by [acyl-carrier-protein] S-malonyltransferase: fabD (AMK02_CH01498).
  Acetyl-CoA <=> Malonyl-CoA. ATP + Acetyl-CoA + HCO3- <=> ADP + Orthophosphate + Malonyl-CoA (R00742, EC 6.4.1.2). Catalysed by acetyl-CoA carboxylase, biotin carboxylase subunit: accC-1 (AMK02_CH01934), accC-2 (AMK02_PB00273); acetyl-CoA carboxylase carboxyl transferase subunit alpha: accA (AMK02_CH03950); acetyl-CoA carboxylase carboxyl transferase subunit beta: accD (AMK02_CH00023); acetyl-CoA carboxylase biotin carboxyl carrier protein: accB-1 (AMK02_CH01935), accB-2 (AMK02_PB00274).
  Acetaldehyde <=> Acetate. Acetaldehyde + NAD+ + H2O <=> Acetate + NADH + H+ (R00710, EC 1.2.1.3). Catalysed by aldehyde dehydrogenase (NAD+): AMK02_PD00293, AMK02_PD00317.
  Acetate <=> Acetyl-CoA. ATP + Acetate + CoA <=> AMP + Diphosphate + Acetyl-CoA (R00235, EC 6.2.1.1). Catalysed by acetyl-CoA synthetase: AMK02_CH03881, acsA (AMK02_CH04248).
  cis-beta-D-Glucosyl-2-hydroxycinnamate <=> cis-2-Hydroxycinnamate. cis-beta-D-Glucosyl-2-hydroxycinnamate + H2O <=> cis-2-Hydroxycinnamate + D-Glucose (R04998, EC 3.2.1.21). Catalysed by beta-glucosidase: bglS-1 (AMK02_PC00059), bglS-2 (AMK02_PD00418); beta-glucosidase: AMK02_CH03759.
  Acetaldehyde <=> Acetate. Acetaldehyde + NADP+ + H2O <=> Acetate + NADPH + H+ (R00711, EC 1.2.1.-). Catalysed by aldehyde dehydrogenase: AMK02_CH03845.
  Malonyl-CoA <=> Dodecanoyl-[acyl-carrier protein]. Malonyl-CoA + Acetyl-CoA <=> Dodecanoyl-[acyl-carrier protein] (R11671). Catalysed by 3-oxoacyl-[acyl-carrier protein] reductase: AMK02_CH01094, AMK02_CH01350, nodG (AMK02_CH01499), AMK02_CH03435, AMK02_CH03986, AMK02_PD00373, AMK02_PE00210; enoyl-[acyl-carrier protein] reductase I: fabI-1 (AMK02_CH00111), fabI-2 (AMK02_CH00981); [acyl-carrier-protein] S-malonyltransferase: fabD.
  L-Aspartate <=> Oxaloacetate. L-Aspartate + 2-Oxoglutarate <=> Oxaloacetate + L-Glutamate (R00355, EC 2.6.1.1). Catalysed by aspartate aminotransferase: AMK02_CH02039, aatA-1, aatA-2.
  Oxaloacetate <=> Phosphoenolpyruvate. ATP + Oxaloacetate <=> ADP + Phosphoenolpyruvate + CO2 (R00341, EC 4.1.1.49). Catalysed by phosphoenolpyruvate carboxykinase (ATP): pckA (AMK02_CH00037).
  Phosphoenolpyruvate + Glycerone <=> Pyruvate + Glycerone phosphate (R01012, EC 2.7.1.121). Catalysed by phosphoenolpyruvate---glycerone phosphotransferase subunit DhaK: dhaK-1 (AMK02_CH02617), dhaK-2 (AMK02_PD00037).
  Pyruvate <=> Phosphoenolpyruvate. ATP + Pyruvate <=> ADP + Phosphoenolpyruvate (R00200, EC 2.7.1.40). Catalysed by pyruvate kinase: AMK02_CH03655.
  Pyruvate <=> Acetyl-CoA. Pyruvate + CoA + NAD+ <=> Acetyl-CoA + CO2 + NADH + H+ (R00209, EC 1.2.1.104). Catalysed by pyruvate dehydrogenase E1 component subunit alpha: pdhA (AMK02_CH02004); pyruvate dehydrogenase E1 component subunit beta: pdhB (AMK02_CH02005); dihydrolipoyl dehydrogenase: lpdA, AMK02_CH04008, lpdV; pyruvate dehydrogenase E2 component (dihydrolipoyllysine-residue acetyltransferase): pdhC (AMK02_CH02006).
  Sinapyl alcohol <=> Syringyl lignin (R03919, EC 1.11.1.21). Catalysed by catalase-peroxidase: katG (AMK02_PD00005).
  Dopamine <=> 3,4-Dihydroxyphenylacetaldehyde. Dopamine + H2O + Oxygen <=> 3,4-Dihydroxyphenylacetaldehyde + Ammonia + Hydrogen peroxide (R04300, EC 1.4.3.4). Catalysed by monoamine oxidase: AMK02_PE00426.
  L-Tyrosine <=> 3,4-Dihydroxy-L-phenylalanine. L-Tyrosine + Oxygen <=> 3,4-Dihydroxy-L-phenylalanine + H2O (R00731, EC 1.14.18.1). Catalysed by tyrosinase: AMK02_PC00028, melA (AMK02_PC00105).
  L-Tyrosine <=> 3-(4-Hydroxyphenyl)pyruvate. L-Tyrosine + 2-Oxoglutarate <=> 3-(4-Hydroxyphenyl)pyruvate + L-Glutamate (R00734, EC 2.6.1.1, 2.6.1.57, 2.6.1.9). Catalysed by aspartate aminotransferase: AMK02_CH02039, aatA-1, aatA-2; histidinol-phosphate aminotransferase: AMK02_CH01375, hisC-1, hisC-2, hisC-3; aromatic-amino-acid transaminase: AMK02_PD00224.
  Tyramine <=> Dopamine. Tyramine + Oxygen + NADH + H+ <=> Dopamine + NAD+ + H2O (R02383, EC 1.14.18.1). Catalysed by tyrosinase: AMK02_PC00028, melA.
  Coniferyl alcohol <=> Guaiacyl lignin (R02596, EC 1.11.1.21). Catalysed by catalase-peroxidase: katG.
  4-Coumaryl alcohol <=> p-Hydroxyphenyl lignin (R04007, EC 1.11.1.21). Catalysed by catalase-peroxidase: katG.
  Dimethylallyl diphosphate <=> tRNA containing 6-isopentenyladenosine. Dimethylallyl diphosphate + tRNA adenine <=> Diphosphate + tRNA containing 6-isopentenyladenosine (R01122, EC 2.5.1.75). Catalysed by tRNA dimethylallyltransferase: miaA (AMK02_CH02887).
  Dimethylallyl diphosphate <=> 1-Hydroxy-2-methyl-2-butenyl 4-diphosphate. Dimethylallyl diphosphate + 2 Oxidized ferredoxin + H2O <=> 1-Hydroxy-2-methyl-2-butenyl 4-diphosphate + 2 Reduced ferredoxin + 2 H+ (R08210, EC 1.17.7.4). Catalysed by 4-hydroxy-3-methylbut-2-en-1-yl diphosphate reductase: ispH.
  Menaquinone <=> Menaquinol. Menaquinone + H+ + NADH <=> Menaquinol + NAD+ (R02964, EC 1.6.5.2). Catalysed by NAD(P)H dehydrogenase (quinone): AMK02_CH01905; NAD(P)H dehydrogenase (quinone): AMK02_CH01073, AMK02_CH02859.
  Phylloquinol <=> Phylloquinone. Phylloquinone + NADH + H+ <=> Phylloquinol + NAD+ (R03816, EC 1.6.5.2). Catalysed by NAD(P)H dehydrogenase (quinone): AMK02_CH01905; NAD(P)H dehydrogenase (quinone): AMK02_CH01073, AMK02_CH02859.
  Diacetyl <=> (S)-Acetoin. Diacetyl + NADH + H+ <=> (S)-Acetoin + NAD+ (R09078, EC 1.1.1.304). Catalysed by meso-butanediol dehydrogenase / (S,S)-butanediol dehydrogenase / diacetyl reductase: AMK02_CH02473.
  2-Oxoglutarate <=> Succinyl-CoA. 2-Oxoglutarate + CoA + NAD+ <=> Succinyl-CoA + CO2 + NADH + H+ (R08549, EC 1.2.1.105). Catalysed by 2-oxoglutarate dehydrogenase E1 component: sucA (AMK02_CH04015); dihydrolipoyl dehydrogenase: lpdA, AMK02_CH04008, lpdV; 2-oxoglutarate dehydrogenase E2 component (dihydrolipoamide succinyltransferase): sucB (AMK02_CH04013).
  L-Glutamate <=> 2-Oxoglutarate. 2 L-Glutamate + NADP+ <=> L-Glutamine + 2-Oxoglutarate + NADPH + H+ (R00114, EC 1.4.1.13). Catalysed by glutamate synthase (NADPH) large chain: gltB (AMK02_CH03679); glutamate synthase (NADPH) small chain: gltD (AMK02_CH03678).
  L-Glutamate <=> L-Glutamyl 5-phosphate. ATP + L-Glutamate <=> ADP + L-Glutamyl 5-phosphate (R00239, EC 2.7.2.11). Catalysed by glutamate 5-kinase: proB (AMK02_CH04204).
  L-Glutamate <=> N-Acetyl-L-glutamate. Acetyl-CoA + L-Glutamate <=> CoA + N-Acetyl-L-glutamate (R00259, EC 2.3.1.1). Catalysed by glutamate N-acetyltransferase / amino-acid N-acetyltransferase: argJ (AMK02_CH03876).
  N-Acetyl-L-glutamate <=> N-Acetyl-L-glutamate 5-phosphate. ATP + N-Acetyl-L-glutamate <=> ADP + N-Acetyl-L-glutamate 5-phosphate (R02649, EC 2.7.2.8). Catalysed by acetylglutamate kinase: argB (AMK02_CH00447).
  Uroporphyrinogen I <=> Coproporphyrinogen I. Uroporphyrinogen I <=> Coproporphyrinogen I + 4 CO2 (R04972, EC 4.1.1.37). Catalysed by uroporphyrinogen decarboxylase: hemE.
  Heme <=> Heme O. Heme + H2O + trans,trans-Farnesyl diphosphate <=> Heme O + Diphosphate (R07411, EC 2.5.1.141). Catalysed by heme o synthase: ctaB (AMK02_CH00996).
  Heme O <=> Heme A. Heme O + H2O + 2 Acceptor <=> Heme A + 2 Reduced acceptor (R07412, EC 1.17.99.9). Catalysed by heme a synthase: ctaA (AMK02_CH01602).
  Heme <=> Biliverdin-IX-delta. Heme + 3 Reduced acceptor + 3 Oxygen <=> Biliverdin-IX-delta + CO + Fe2+ + 3 Acceptor + 3 H2O (R11816, EC 1.14.99.58). Catalysed by heme oxygenase (biliverdin-IX-beta and delta-forming): AMK02_CH03177.
  3-Phospho-D-glycerate <=> 3-Phospho-D-glyceroyl phosphate. ATP + 3-Phospho-D-glycerate <=> ADP + 3-Phospho-D-glyceroyl phosphate (R01512, EC 2.7.2.3). Catalysed by phosphoglycerate kinase: pgk (AMK02_CH03610).
  3-Phospho-D-glycerate <=> 3-Phosphonooxypyruvate. 3-Phospho-D-glycerate + NAD+ <=> 3-Phosphonooxypyruvate + NADH + H+ (R01513, EC 1.1.1.95). Catalysed by D-3-phosphoglycerate dehydrogenase / 2-oxoglutarate reductase: serA (AMK02_CH03559).
  L-Serine <=> Pyruvate. L-Serine <=> Pyruvate + Ammonia (R00220, EC 4.3.1.17, 4.3.1.19). Catalysed by L-serine dehydratase: sdaA (AMK02_CH02283); threonine dehydratase: ilvA (AMK02_CH01814), AMK02_CH03650, eutB (AMK02_PD00142), tdcB (AMK02_PD00316); L-serine/L-threonine ammonia-lyase: AMK02_CH04228.
  L-Serine <=> O-Phospho-L-serine. O-Phospho-L-serine + H2O <=> L-Serine + Orthophosphate (R00582, EC 3.1.3.3). Catalysed by phosphoserine phosphatase: AMK02_CH02888.
  O-Phospho-L-serine <=> 3-Phosphonooxypyruvate. O-Phospho-L-serine + 2-Oxoglutarate <=> 3-Phosphonooxypyruvate + L-Glutamate (R04173, EC 2.6.1.52). Catalysed by phosphoserine aminotransferase: serC (AMK02_CH03560).
  L-Cystathionine <=> L-Homocysteine. L-Cystathionine + H2O <=> L-Homocysteine + Ammonia + Pyruvate (R01286, EC 4.4.1.13). Catalysed by cysteine-S-conjugate beta-lyase: metC (AMK02_CH01964); cysteine-S-conjugate beta-lyase: AMK02_CH02027.
  L-Homocysteine <=> L-Methionine. 5-Methyltetrahydrofolate + L-Homocysteine <=> Tetrahydrofolate + L-Methionine (R00946, EC 2.1.1.13). Catalysed by 5-methyltetrahydrofolate--homocysteine methyltransferase: metH (AMK02_CH03003).
  2-(2'-Methylthio)ethylmalic acid <=> 3-(2'-Methylthio)ethylmalic acid (R08620, EC 4.2.1.170). Catalysed by 3-isopropylmalate/(R)-2-methylmalate dehydratase large subunit: leuC.
  2-Oxo-5-methylthiopentanoic acid <=> Homomethionine. 2-Oxo-5-methylthiopentanoic acid + L-Amino acid <=> Homomethionine + 2-Oxo acid (R08622, EC 2.6.1.-). Catalysed by branched-chain amino acid aminotransferase: AMK02_CH01234, ilvE.
  D-Glycerate <=> 2-Phospho-D-glycerate. D-Glycerate + ATP <=> 2-Phospho-D-glycerate + ADP (R08572, EC 2.7.1.165). Catalysed by glycerate 2-kinase: ttuD (AMK02_CH01844).
  2-Phospho-D-glycerate <=> Phosphoenolpyruvate. 2-Phospho-D-glycerate <=> Phosphoenolpyruvate + H2O (R00658, EC 4.2.1.11). Catalysed by enolase 1/2/3: eno (AMK02_CH02002).
  2-Phospho-D-glycerate <=> 3-Phospho-D-glycerate (R01518, EC 5.4.2.11). Catalysed by 2,3-bisphosphoglycerate-dependent phosphoglycerate mutase: gpmA-1 (AMK02_CH00176), AMK02_CH02425, gpmA-2 (AMK02_PC00152).
  Ammonia <=> L-Glutamine. L-Glutamine + H2O <=> L-Glutamate + Ammonia (R00256, EC 3.5.1.2, 6.3.5.5). Catalysed by glutaminase: glsA (AMK02_CH02382); carbamoyl-phosphate synthase large subunit: carB; carbamoyl-phosphate synthase small subunit: carA; phosphoribosylformylglycinamidine synthase subunit PurQ / glutaminase: purQ (AMK02_CH02352).
  L-Proline <=> (S)-1-Pyrroline-5-carboxylate. L-Proline + NAD+ <=> (S)-1-Pyrroline-5-carboxylate + NADH + H+ (R01248, EC 1.5.1.2). Catalysed by pyrroline-5-carboxylate reductase: proC (AMK02_CH03103), AMK02_PD00384.
  L-Proline <=> (S)-1-Pyrroline-5-carboxylate. L-Proline + NADP+ <=> (S)-1-Pyrroline-5-carboxylate + NADPH + H+ (R01251, EC 1.5.1.2). Catalysed by pyrroline-5-carboxylate reductase: proC, AMK02_PD00384.
  L-Proline <=> (S)-1-Pyrroline-5-carboxylate. L-Proline + Quinone <=> (S)-1-Pyrroline-5-carboxylate + Hydroquinone (R01253, EC 1.5.5.2). Catalysed by RHH-type transcriptional regulator, proline utilization regulon repressor / proline dehydrogenase / delta 1-pyrroline-5-carboxylate dehydrogenase: putA (AMK02_PD00322).
  ATP + Glycerol <=> ADP + sn-Glycerol 3-phosphate (R00847, EC 2.7.1.30). Catalysed by glycerol kinase: glpK-1 (AMK02_CH02466), glpK-2 (AMK02_CH03208), glpK-3 (AMK02_PA00025).
  ATP + Glycerone <=> ADP + Glycerone phosphate (R01011, EC 2.7.1.29). Catalysed by glycerone kinase: AMK02_CH02611.
  Links D-Glyceraldehyde and D-Glycerate. D-Glyceraldehyde + NAD+ + H2O <=> D-Glycerate + NADH + H+ (R01752, EC 1.2.1.3). Catalysed by aldehyde dehydrogenase (NAD+): AMK02_PD00293, AMK02_PD00317.
  CDP-diacylglycerol <=> Phosphatidylserine. CDP-diacylglycerol + L-Serine <=> CMP + Phosphatidylserine (R01800, EC 2.7.8.8). Catalysed by CDP-diacylglycerol---serine O-phosphatidyltransferase: pssA (AMK02_CH01458).
  Phosphatidylserine <=> Phosphatidylethanolamine. Phosphatidylserine <=> Phosphatidylethanolamine + CO2 (R02055, EC 4.1.1.65). Catalysed by phosphatidylserine decarboxylase: psd (AMK02_CH01459).
  Phosphatidylethanolamine <=> Phosphatidate. Phosphatidylethanolamine + H2O <=> Ethanolamine + Phosphatidate (R02051, EC 3.1.4.4). Catalysed by phospholipase D1/2: AMK02_PD00195.
  Phosphatidate <=> CDP-diacylglycerol. CTP + Phosphatidate <=> Diphosphate + CDP-diacylglycerol (R01799, EC 2.7.7.41). Catalysed by phosphatidate cytidylyltransferase: cdsA (AMK02_CH01988), AMK02_PA00096.
  CDP-diacylglycerol <=> Phosphatidylcholine. CDP-diacylglycerol + Choline <=> CMP + Phosphatidylcholine (R05794, EC 2.7.8.24). Catalysed by phosphatidylcholine synthase: pcs (AMK02_CH02141).
  Phosphatidylcholine <=> Phosphatidate. Phosphatidylcholine + H2O <=> Phosphatidate + Choline (R01310, EC 3.1.4.4). Catalysed by phospholipase D1/2: AMK02_PD00195.
  Phosphatidate <=> 1-Acyl-sn-glycerol 3-phosphate. Phosphatidate + CoA <=> 1-Acyl-sn-glycerol 3-phosphate + Acyl-CoA (R02241, EC 2.3.1.51). Catalysed by 1-acyl-sn-glycerol-3-phosphate acyltransferase: AMK02_CH03927.
  1,2-Diacyl-sn-glycerol <=> Phosphatidate. ATP + 1,2-Diacyl-sn-glycerol <=> ADP + Phosphatidate (R02240, EC 2.7.1.107). Catalysed by diacylglycerol kinase (ATP): dgkA (AMK02_CH02517).
  Phosphatidylethanolamine <=> Phosphatidyl-N-methylethanolamine. S-Adenosyl-L-methionine + Phosphatidylethanolamine <=> S-Adenosyl-L-homocysteine + Phosphatidyl-N-methylethanolamine (R02056, EC 2.1.1.17). Catalysed by phosphatidylethanolamine/phosphatidyl-N-methylethanolamine N-methyltransferase: AMK02_CH00330, AMK02_CH00465, AMK02_CH01245.
  Phosphatidyl-N-methylethanolamine <=> Phosphatidyl-N-dimethylethanolamine. S-Adenosyl-L-methionine + Phosphatidyl-N-methylethanolamine <=> S-Adenosyl-L-homocysteine + Phosphatidyl-N-dimethylethanolamine (R03424, EC 2.1.1.71). Catalysed by phosphatidylethanolamine/phosphatidyl-N-methylethanolamine N-methyltransferase: AMK02_CH00330, AMK02_CH00465, AMK02_CH01245.
  Phosphatidyl-N-dimethylethanolamine <=> Phosphatidylcholine. S-Adenosyl-L-methionine + Phosphatidyl-N-dimethylethanolamine <=> S-Adenosyl-L-homocysteine + Phosphatidylcholine (R01320, EC 2.1.1.71). Catalysed by phosphatidylethanolamine/phosphatidyl-N-methylethanolamine N-methyltransferase: AMK02_CH00330, AMK02_CH00465, AMK02_CH01245.
  ADP <=> ATP. ATP + NDP <=> ADP + Nucleoside triphosphate (R00331, EC 2.7.4.6). Catalysed by nucleoside-diphosphate kinase: ndk (AMK02_CH01521).
  L-Ornithine <=> L-Glutamate 5-semialdehyde. L-Ornithine + 2-Oxoglutarate <=> L-Glutamate 5-semialdehyde + L-Glutamate (R00667, EC 2.6.1.13). Catalysed by ornithine--oxo-acid transaminase: rocD (AMK02_CH03976).
  L-Glutamate 5-semialdehyde <=> L-Glutamyl 5-phosphate. L-Glutamate 5-semialdehyde + Orthophosphate + NADP+ <=> L-Glutamyl 5-phosphate + NADPH + H+ (R03313, EC 1.2.1.41). Catalysed by glutamate-5-semialdehyde dehydrogenase: proA (AMK02_CH04205).
  N-Acetyl-L-glutamate 5-semialdehyde <=> N-Acetyl-L-glutamate 5-phosphate. N-Acetyl-L-glutamate 5-semialdehyde + Orthophosphate + NADP+ <=> N-Acetyl-L-glutamate 5-phosphate + NADPH + H+ (R03443, EC 1.2.1.38). Catalysed by N-acetyl-gamma-glutamyl-phosphate reductase: argC (AMK02_CH01604).
